One subsystem of 16bestgem Phaeodactylum tricornutum, a genome-scale metabolic model of Phaeodactylum tricornutum: 5 reactions and 15 genes.

- NAD+ + (2S,3S)-3-hydroxy-2-methylbutanoyl-CoA <=> H+ + NADH + 2-methylacetoacetyl-CoA in the cytosol. (2S,3S)-3-hydroxy-2-methylbutanoyl-CoA:NAD+ oxidoreductase, encoded by PHATRDRAFT_41886.
- 2-methylacetoacetyl-CoA + CoA <=> propanoyl-CoA + acetyl-CoA in the cytosol. Propanoyl-CoA:acetyl-CoA C-acyltransferase, encoded by (PHATR_28068) or (PHATRDRAFT_35240) or (PHATRDRAFT_45947) or (PHATRDRAFT_41969) or (PHATRDRAFT_47942) or (PHATRDRAFT_23913).
- acetyl-CoA + propanoate <=> acetate + propanoyl-CoA in the cytosol. Acetyl-CoA:propanoate CoA-transferase, encoded by PHATRDRAFT_21350.
- (2S)-2-methylbutanoyl-CoA + an oxidized electron-transfer flavoprotein + H+ <=> (E)-2-methylcrotonoyl-CoA + a reduced electron-transfer flavoprotein in the cytosol. 2-methyl branched chain acyl-CoA dehydrogenase, encoded by (PHATRDRAFT_22019) or (PHATRDRAFT_20310).
- (2S,3S)-3-hydroxy-2-methylbutanoyl-CoA <=> (E)-2-methylcrotonoyl-CoA + H2O in the cytosol. tiglyl-CoA hydratase, encoded by (PHATRDRAFT_3061) or (PHATRDRAFT_48971) or (PHATRDRAFT_54494) or (PHATRDRAFT_40988) or (PHATRDRAFT_bd371).

Subsystem: propanoate fermentation to 2-methylbutanoate